Cardiolipin Biosynthesis CL(a-15:0/17:0/i-19:0/20:0) (SMP0665092)

Organism: Rattus norvegicus
Category: Metabolite Pathway / Metabolic
Propagated by homology from SMP0224580

Summary
Cardiolipin (CL) is an important component of the inner mitochondrial membrane where it constitutes about 20% of the total lipid composition. It is essential for the optimal function of numerous enzymes that are involved in mitochondrial energy metabolism (Wikipedia). Cardiolipin biosynthesis occurs mainly in the mitochondria, but there also exists an alternative synthesis route for CDP-diacylglycerol that takes place in the endoplasmic reticulum. This second route may supplement this pathway. All membrane-localized enzymes are coloured dark green in the image. First, dihydroxyacetone phosphate (or glycerone phosphate) from glycolysis is used by the cytosolic enzyme glycerol-3-phosphate dehydrogenase [NAD(+)] to synthesize sn-glycerol 3-phosphate. Second, the mitochondrial outer membrane enzyme glycerol-3-phosphate acyltransferase esterifies an acyl-group to the sn-1 position of sn-glycerol 3-phosphate to form 1-acyl-sn-glycerol 3-phosphate (lysophosphatidic acid or LPA). Third, the enzyme 1-acyl-sn-glycerol-3-phosphate acyltransferase converts LPA into phosphatidic acid (PA or 1,2-diacyl-sn-glycerol 3-phosphate) by esterifying an acyl-group to the sn-2 position of the glycerol backbone. PA is then transferred to the inner mitochondrial membrane to continue cardiolipin synthesis. Fourth, magnesium-dependent phosphatidate cytidylyltransferase catalyzes the conversion of PA into CDP-diacylglycerol. Fifth, CDP-diacylglycerol--glycerol-3-phosphate 3-phosphatidyltransferase synthesizes phosphatidylglycerophosphate (PGP). Sixth, phosphatidylglycerophosphatase and protein-tyrosine phosphatase dephosphorylates PGP to form phosphatidylglycerol (PG). Last, cardiolipin synthase catalyzes the synthesis of cardiolipin by transferring a phosphatidyl group from a second CDP-diacylglycerol to PG. It requires a divalent metal cation cofactor.

References
PMID 15057822, PMID 22673903, PMID 15489334, PMID 15632090